KBase model GCF_001593245.1: Pyruvate metabolism
Organism: Aeromonas veronii
11 reactions and 17 genes.
The model file names no subsystems; reactions are grouped by the subsystem or pathway that their identifiers have in BiGG, VMH, KEGG or MetaCyc, so a group may be only a fragment of its pathway.

1. phosphate:oxaloacetate carboxy-lyase (adding phosphate;phosphoenolpyruvate-forming) (rxn00251_c0), EC 4.1.1.31
   Phosphate + Oxaloacetate + H+ <=> H2O + CO2 + Phosphoenolpyruvate  (cytosol)
   Genes: AMS64_RS03535

2. Acetyl phosphate phosphohydrolase (rxn00227_c0), EC 3.6.1.7
   H2O + Acetylphosphate => Phosphate + Acetate + H+  (cytosol)
   Genes: AMS64_RS09200

3. (R)-S-Lactoylglutathione hydrolase (rxn01274_c0), EC 3.1.2.6
   H2O + (R)-S-Lactoylglutathione => GSH + H+ + D-Lactate  (cytosol)
   Genes: AMS64_RS13120

4. (R)-S-Lactoylglutathione methylglyoxal-lyase (isomerizing) (rxn01834_c0), EC 4.4.1.5
   (R)-S-Lactoylglutathione <=> GSH + 2-Oxopropanal  (cytosol)
   Genes: AMS64_RS12635

5. (R)-Lactate:ferricytochrome-c 2-oxidoreductase (rxn00146_c0), EC 1.1.2.4
   2 Cytochrome c3+ + D-Lactate <=> Pyruvate + 2 H+ + 2 Cytochrome c2+  (cytosol)
   Genes: AMS64_RS01665

6. ATP:pyruvate,water phosphotransferase (rxn00147_c0), EC 2.7.9.2
   H2O + ATP + Pyruvate => Phosphate + AMP + Phosphoenolpyruvate + 3 H+  (cytosol)
   Genes: AMS64_RS14845

7. (R)-Lactate:NAD+ oxidoreductase (rxn00500_c0), EC 1.1.1.28
   NAD + D-Lactate <=> NADH + Pyruvate + H+  (cytosol)
   Genes: AMS64_RS01665

8. Acetyl-CoA:formate C-acetyltransferase (rxn00157_c0), EC 2.3.1.54
   Acetyl-CoA + Formate <=> CoA + Pyruvate  (cytosol)
   Genes: (AMS64_RS06865 and AMS64_RS07515 and AMS64_RS15885 and AMS64_RS08150) or (AMS64_RS15175 and AMS64_RS15880)

9. acetyl-CoA:glyoxylate C-acetyltransferase (thioester-hydrolysing, carboxymethyl-forming) (rxn00330_c0), EC 2.3.3.9, 4.1.3.2
   H2O + Acetyl-CoA + Glyoxalate => CoA + H+ + L-Malate  (cytosol)
   Genes: AMS64_RS15455

10. (S)-malate:NAD+ oxidoreductase (decarboxylating) (rxn00159_c0), EC 1.1.1.38, 1.1.1.39
   NAD + L-Malate => NADH + CO2 + Pyruvate  (cytosol)
   Genes: AMS64_RS17435 and AMS64_RS07215 and AMS64_RS17585

11. (S)-Malate:NADP+ oxidoreductase(oxaloacetate-decarboxylating) (rxn00161_c0), EC 1.1.1.40
   NADP + L-Malate => NADPH + CO2 + Pyruvate  (cytosol)
   Genes: AMS64_RS01810